AGORA2 Streptococcus agalactiae BSU252, a genome-scale metabolic model of Streptococcus agalactiae BSU252: subsystems with one or two reactions

- 2-Hydroxymuconate <=> 4-Oxalocrotonate in the cytosol. 4-oxalocrotonate tautomerase (EC 5.3.2.6), encoded by SAG0092_RS110990.
Subsystem: Benzoate degradation

- ATP + Dimethylallyl diphosphate + H+ <=> Isopentenyladenosine-5-triphosphate + Diphosphate in the cytosol. 2-Isopentenyl-diphosphate:ATP delta2-isopentenyltransferase, encoded by SAG0092_RS111165 or folP.
- ADP + Dimethylallyl diphosphate + H+ <=> Isopnetenyladenosine-5-diphosphate + Diphosphate in the cytosol. 2-Isopentenyl-diphosphate:ADP delta2-isopentenyltransferase, encoded by SAG0092_RS111165 or folP.
Subsystem: Zeatin biosynthesis

- (Hydroxymethylphenyl)succinyl-CoA + NAD+ <=> Benzoylsuccinyl-CoA + H+ + NADH in the cytosol. (3S)-3-Hydroxyacyl-CoA:NAD+ oxidoreductase, encoded by SAG0092_RS115780.
- 4-Methylmuconolactone <=> 3-Methylmuconolactone in the cytosol. 4-Carboxymethyl-4-methylbut-2-en-1,4-olide methylmutase, encoded by WP_001182532.1.
Subsystem: Toluene degradation

- 3-hydroxypropanoyl-CoA(4-) <=> H2O + acryloyl-CoA(4-) in the cytosol. 3-Hydroxypropionyl-CoA hydro-lyase, encoded by WP_000667365.1.
Subsystem: Carbon fixation pathways in prokaryotes

- 4-nitrophenyl phosphate(2-) + H2O => H+ + phosphate + 4-Hydroxynitrobenzene, p-Nitrophenol in the cytosol. 4-Nitrophenyl phosphate phosphohydrolase (EC 3.1.3.1, 3.1.3.2, 3.1.3.41), encoded by QOR44_RS06790.
- Benzaldehyde cyanohydrin <=> Benzaldehyde + hydrogen cyanide in the cytosol. Mandelonitrile benzaldehyde-lyase, encoded by WP_000934329.1.
Subsystem: Aminobenzoate degradation

- Apigenin 7-O-beta-D-glucoside + UDP-apiose <=> Apigenin 7-O-[beta-D-apiosyl-(1->2)-beta-D-glucoside] + H+ + UDP in the cytosol. UDP-apiose:apigenin 7-O-beta-D-glucoside 2-O-beta-D-apiofuranosyltransferase, encoded by SAG0092_RS114560.
- Digalacturonate + H2O <=> 2 D-Galacturonate in the cytosol. Digalacturonate hydrolase, encoded by SAG0092_RS114230.
Subsystem: Plant polysaccharide degradation

- CMP-N-acetyl-beta-neuraminate(2-) + alpha-N-acetylneuraminosyl-(2->3)-beta-D-galactosyl-(1->4)-beta-D-glucosylceramide(1-) <=> CMP + GD3 + H+ in the cytosol. CMP-N-acetylneuraminate:alpha-N-acetylneuraminyl-2,3-beta-D-galactoside alpha-2,8-N-acetylneuraminyltransferase, encoded by SAG0092_RS113400.
- alpha-N-Acetylneuraminyl-2,3-beta-D-galactosyl-R + CMP-N-acetyl-beta-neuraminate(2-) <=> alpha-N-Acetylneuraminyl-2,8-alpha-N-acetylneuraminyl-2,3-beta-D- galactosyl-R + CMP + H+ in the cytosol. CMP-N-acetylneuraminate:alpha-N-acetylneuraminyl-2,3-beta-D-galactoside alpha-2,8-N-acetylneuraminyltransferase, encoded by SAG0092_RS113400.
Subsystem: N-glycan degradation

- Holocarboxylase (biotin covalent bound to Lys residue of apoC) + ATP + Bicarbonate => ADP + Carboxybiotin-carboxyl-carrier protein + H+ + phosphate in the cytosol. biotin-carboxyl-carrier-protein:carbon-dioxide ligase (ADP-forming), encoded by (unknown gene and SAG0092_RS117050 and SAG0092_RS114795 and SAG0092_RS114785) or WP_001084004.1.
- S-Adenosyl-L-methionine + Dethiobiotin + Sulfur => Biotin + 5-Deoxyadenosine + H+ + L-methionine in the cytosol. Biotin synthase (EC 2.8.1.6), encoded by 1105277.3.1353.peg.
Subsystem: Biotin metabolism

- Biuret + H2O <=> Allophanate + Ammonium in the cytosol. biuret amidohydrolase, encoded by WP_000594936.1 or def or SAG0092_RS114365 or SAG0092_RS119205.
- Biuret + H2O + H+ <=> CO2 + Ammonium + Urea in the cytosol. Biuret amidohydrolase, encoded by WP_000594936.1 or def or SAG0092_RS114365 or SAG0092_RS119205.
Subsystem: Atrazine degradation

- (3S)-Citryl-CoA <=> Acetyl-CoA + H+ + Oxaloacetate in the cytosol. (3S)-citryl-CoA oxaloacetate-lyase (acetyl-CoA-forming), encoded by SAG0092_RS115125 or WP_000134317.1.
- 2-Oxobutanoate + CO2 <=> H+ + Methyloxaloacetate in the cytosol. methyloxaloacetate carboxy-lyase (2-oxobutanoate-forming), encoded by WP_000348826.1 or SAG0092_RS119250.
Subsystem: C5-branched dibasic acid metabolism

- 25(S)-trihydroxycoprostanoyl-CoA + NAD+ <=> 3a,7a-Dihydroxy-5b-24-oxocholestanoyl-CoA + H+ + NADH in the cytosol. 3alpha,7alpha,24-trihydroxy-5beta-cholestanoyl-CoA oxidoreductase (NAD), encoded by SAG0092_RS115780.
Subsystem: Steroid metabolism

- L-Glutamyl-tRNA(Glu) + H+ + NADPH => L-Glutamate 1-semialdehyde + NADP+ + tRNA (Glu) in the cytosol. glutamyl-tRNA reductase (EC 1.2.1.70), no gene assigned.
- ATP + L-glutamate + tRNA (Glu) => AMP + L-Glutamyl-tRNA(Glu) + Diphosphate in the cytosol. Glutamyl-tRNA synthetase (EC 6.1.1.17), encoded by SAG0092_RS112240.
Subsystem: tRNA Charging

- H2O + sphingomyelin betaine => choline phosphate(1-) + N-acylsphingosine + H+ in the cytosol. Sphingomyelin Phosphodiesterase (EC 3.1.4.12), encoded by SAG0092_RS114145 or WP_000033919.1.
Subsystem: Sphingolipid metabolism

- 3a,7a-Dihydroxy-5b-24-oxocholestanoyl-CoA + CoA => chenodeoxycholoyl coenzyme a + Propanoyl-CoA in the cytosol. Propanoyl Coenzyme A C-Acyltransferase cytosolic, encoded by WP_000136506.1.
- NAD+ + 5beta-cholestane-3alpha,7alpha,26-triol <=> H+ + NADH + 3alpha,7alpha-dihydroxy-5beta-cholestan-26-al in the cytosol. Alcohol Dehydrogenase Bile Acid Biosynthesis, encoded by SAG0092_RS113025 or QOR44_RS07990 or SAG0092_RS113030.
Subsystem: Bile acid synthesis

- H2O + Isochorismate => 2,3-Dihydro-2,3-dihydroxybenzoate + Pyruvate in the cytosol. isochorismatase (EC 3.3.2.1), encoded by SAG0092_RS115715 or WP_000128173.1 or WP_000158740.1.
Subsystem: Biosynthesis of siderophore group nonribosomal peptides

- CTP + 3-Deoxy-D-manno-2-octulosonate => CMP-3-deoxy-D-manno-octulosonate + Diphosphate in the cytosol. 3-deoxy-manno-octulosonate cytidylyltransferase (EC 2.7.7.38), encoded by SAG0092_RS114275 or WP_000664688.1.
- dTDP-4-dehydro-6-deoxy-L-mannose(2-) + H+ + NADPH <=> dTDP-L-rhamnose + NADP+ in the cytosol. dTDP-4-dehydrorhamnose reductase, reversible (EC 1.1.1.133), encoded by SAG0092_RS111720 or SAG0092_RS111720.
Subsystem: Lipopolysaccharide biosynthesis

- Protein serine <=> [Protein]-D-serine in the cytosol. [Protein]-L-serine epimerase, encoded by racE or SAG0092_RS115440.
- ATP + Protein histidine => ADP + H+ + Protein N-pros-phosphohistidine in the cytosol. ATP:protein-L-histidine N(pi)-phosphotransferase, encoded by WP_000047534.1 or SAG0092_RS118435.
Subsystem: Histone phosphorylation

- cis-2-Methyl-5-isopropylhexa-2,5-dienal + H2O + NAD+ <=> cis-2-Methyl-5-isopropylhexa-2,5-dienoic acid + 2 H+ + NADH in the cytosol. cis-2-Methyl-5-isopropylhexa-2,5-dienal dehydrogenase, encoded by WP_000542448.1 or SAG0092_RS110865.
- H2O + NAD+ + trans-2-Methyl-5-isopropylhexa-2,5-dienal <=> 2 H+ + NADH + trans-2-Methyl-5-isopropylhexa-2,5-dienoic acid in the cytosol. trans-2-Methyl-5-isopropylhexa-2,5-dienal dehydrogenase, encoded by WP_000542448.1 or SAG0092_RS110865.
Subsystem: Limonene and pinene degradation

- H2O + N-Methyl-2-oxoglutaramate <=> 2-Oxoglutarate + methylammonium in the cytosol. N-Methyl-2-oxoglutaramate methylamidohydrolase, encoded by WP_000392202.1 or WP_000824603.1 or WP_000231326.1.
Subsystem: Primary amine metabolism

- ITP(3-) + Oxaloacetate => CO2 + IDP(3-) + Phosphoenolpyruvate in the cytosol. ITP oxaloacetate carboxy lyase adding ITP phosphoenolpyruvate forming, irreversible, encoded by WP_000595814.1 or SAG0092_RS110925.
Subsystem: Citric acid cycle

- H+ + Oxaloacetate => CO2 + Pyruvate in the cytosol. Oxaloacetate Decarboxylase (EC 1.1.1.38, 1.1.1.40, 4.1.1.-, 4.1.1.3), encoded by SAG0092_RS119250 or WP_000348826.1.
- ATP + D-glycerate => 3-Phospho-D-glycerate + ADP + H+ in the cytosol. ATP:(R)-Glycerate 3-Phosphotransferase Ec:2.7.1.31, encoded by SAG0092_RS117230 or SAG0092_RS110765 or WP_000869908.1 or SAG0092_RS0110190.
Subsystem: Unassigned

- (Z)-Phenylacetaldehyde oxime <=> Benzyl cyanide + H2O in the cytosol. (Z)-phenylacetaldehyde-oxime hydro-lyase, encoded by WP_000625941.1 or SAG0092_RS115835.
Subsystem: Cyanoamino acid metabolism

- H2O + Diphosphate => H+ + 2 phosphate in the cytosol. Inorganic Diphosphatase (EC 3.6.1.1), encoded by QOR44_RS06870 or SAG0092_RS111855.
Subsystem: Oxidative phosphorylation

- ATP + Lipoate <=> lipoyl-AMP(1-) + Diphosphate in the cytosol. RE1944 (EC 2.3.1.65), encoded by SAG0092_RS116800 or SAG0092_RS110885.
Subsystem: Lipoate metabolism

- H2O + Se-Adenosylselenohomocysteine => Adenosine + Selenohomocysteine in the cytosol. Se-Adenosylselenohomocysteine Hydrolase (EC 3.3.1.1), encoded by SAG0092_RS115715 or WP_000128173.1 or WP_000158740.1.
- ATP + H+ + selenate => Adenylylselenate + Diphosphate in the cytosol. Selenate Adenylyltransferase (EC 2.7.7.4), encoded by neuA.
Subsystem: Selenoamino acid metabolism

- 2 H+ + 2 superoxide => Hydrogen peroxide + O2 in the cytosol. Superoxide Dismutase (EC 1.15.1.1), encoded by SAG0092_RS117255.
- Hydrogen peroxide + Reduced thioredoxin => 2 H2O + Oxidized thioredoxin in the cytosol. hydrogen peroxide reductase (thioredoxin) (EC 1.11.1.7), encoded by SAG0092_RS115965.
Subsystem: ROS detoxification

- H2O + Hypotaurine + NAD+ <=> H+ + NADH + Taurine in the cytosol. Hypotaurine:NAD+ Oxidoreductase, encoded by WP_000043877.1.
- L-arginine + Taurine <=> Ornithine + Taurocyamine in the cytosol. L-arginine:taurine amidinotransferase, encoded by SAG0092_RS119450 or SAG0092_RS116490 or fsa or SAG0092_RS116125.
Subsystem: Taurine and hypotaurine metabolism

- ATP + Dephospho-CoA + H+ <=> Adenine + 2-(5-triphosphoribosyl)-3-dephospho-CoA in the cytosol. triphosphoribosyl-dephospho-CoA synthase, encoded by QOR44_RS02145 or upp or SAG0092_RS112020 or SAG0092_RS115370.
- H2O + Peptide-L-methionine + Oxidized thioredoxin <=> Peptide-L-methionine (R)-S-oxide + Reduced thioredoxin in the cytosol. Peptide-methionine thioredoxin-disulfide S-oxidoreductase, encoded by SAG0092_RS116700.
Subsystem: Others

- N-[(R)-pantothenoyl]-L-cysteinate + ATP <=> N-((R)-4-Phosphopantothenoyl)-L-cysteine + ADP + H+ in the cytosol. ATP:Pantothenate 4-Phosphotransferase (EC 2.7.1.33), encoded by SAG0092_RS116615.
Subsystem: CoA catabolism